One subsystem of Mada106 (Talon-Jost/SynCom), a genome-scale metabolic model of an organism or community that the file does not name: 3 reactions and 1 gene.

reaction | equation | compartment | EC | gene rule | PMID
L-Leucine:2-oxoglutarate aminotransferase | 2-Oxoglutarate + L-Leucine <-> L-Glutamate + 4MOP | cytosol | 2.6.1.42 | gnl_DSMZ_unitig_0_quiver_consensus_936208_937305 | -
L-Valine:2-oxoglutarate aminotransferase | 2-Oxoglutarate + L-Valine <-> L-Glutamate + 3-Methyl-2-oxobutanoate | cytosol | 2.6.1.42 | gnl_DSMZ_unitig_0_quiver_consensus_936208_937305 | -
L-Isoleucine:2-oxoglutarate aminotransferase | 2-Oxoglutarate + L-Isoleucine <-> L-Glutamate + 3MOP | cytosol | 2.6.1.42 | gnl_DSMZ_unitig_0_quiver_consensus_936208_937305 | -

Subsystem: L-leucine degradation IV (Stickland reaction)